AGORA2 Bacteroides salyersiae ERR1022329: Transport, extracellular
Organism: Bacteroides salyersiae ERR1022329
3 reactions.

reaction | equation | compartment | EC | gene rule | PMID
CHSTEROLtex: cholesterol diffusion extracellular to periplasm | cholesterol [extracellular space] <-> cholesterol [periplasm] | several | - | - | -
OROTtex: Orotate diffusion extracellular to periplasm | Orotate [extracellular space] <-> Orotate [periplasm] | several | - | - | -
PYDX5Ptex: Pyridoxal 5-phosphate diffusion extracellular to periplasm | Pyridoxal 5-phosphate [extracellular space] <-> Pyridoxal 5-phosphate [periplasm] | several | - | - | -